A KEGG organism pathway
Organism: Ralstonia pseudosolanacearum RS 476 (Prokaryotes > Bacteria > Betaproteobacteria > Ralstonia)
Derived from the reference map by orthology, which does not show that the pathway is active here.

[Reaction sequence 1]
(1) L-Tyrosine <=> 3-(4-Hydroxyphenyl)pyruvate. L-Tyrosine + 2-Oxoglutarate <=> 3-(4-Hydroxyphenyl)pyruvate + L-Glutamate (R00734, EC 2.6.1.1, 2.6.1.57, 2.6.1.9). Catalysed by aspartate aminotransferase: CDC45_05625, CDC45_22335, CDC45_23815; histidinol-phosphate aminotransferase: CDC45_04650, CDC45_15045; aromatic-amino-acid transaminase: CDC45_05165.
(2) 3-(4-Hydroxyphenyl)pyruvate => Homogentisate. 3-(4-Hydroxyphenyl)pyruvate + Oxygen <=> Homogentisate + CO2 (R02521, EC 1.13.11.27). Catalysed by 4-hydroxyphenylpyruvate dioxygenase: hppD (CDC45_15855), hppD (CDC45_24250), hppD (CDC45_24415).
(3) Homogentisate => 4-Maleylacetoacetate. Homogentisate + Oxygen <=> 4-Maleylacetoacetate (R02519, EC 1.13.11.5). Catalysed by homogentisate 1,2-dioxygenase: CDC45_21075.
(4) 4-Maleylacetoacetate <=> 4-Fumarylacetoacetate (R03181, EC 5.2.1.2). Catalysed by maleylacetoacetate isomerase: maiA (CDC45_01965), maiA (CDC45_05570).
(5) 4-Fumarylacetoacetate => Acetoacetate + Fumarate. Acetoacetate + Fumarate <=> 4-Fumarylacetoacetate + H2O (R01364, EC 3.7.1.2). Catalysed by fumarylacetoacetase: fahA (CDC45_21070); fumarylacetoacetate (FAA) hydrolase: CDC45_01550.

[Further reactions]
- 5-Carboxymethyl-2-hydroxymuconate <=> 5-Carboxy-2-oxohept-3-enedioate (R04379, EC 5.3.3.10). Catalysed by 5-carboxymethyl-2-hydroxymuconate isomerase: CDC45_12315.
- L-Tyrosine => 3,4-Dihydroxy-L-phenylalanine. L-Tyrosine + Oxygen <=> 3,4-Dihydroxy-L-phenylalanine + H2O (R00731, EC 1.14.18.1). Catalysed by tyrosinase: CDC45_01730, CDC45_07720.
- 5,6-Dihydroxyindole => Indole-5,6-quinone. 2 5,6-Dihydroxyindole + Oxygen <=> 2 Indole-5,6-quinone + 2 H2O (R04884, EC 1.14.18.1). Catalysed by tyrosinase: CDC45_01730, CDC45_07720.
- 2,5-Dihydroxybenzoate => Maleylpyruvate. 2,5-Dihydroxybenzoate + Oxygen <=> Maleylpyruvate (R02656, EC 1.13.11.4). Catalysed by gentisate 1,2-dioxygenase: gtdA (CDC45_05580), CDC45_09385.
- 3-Fumarylpyruvate => Pyruvate + Fumarate. 3-Fumarylpyruvate + H2O <=> Fumarate + Pyruvate (R01085, EC 3.7.1.20). Catalysed by fumarylpyruvate hydrolase: CDC45_01960, CDC45_05575.
- L-Tyrosine => Dopaquinone. 3,4-Dihydroxy-L-phenylalanine + L-Tyrosine + Oxygen <=> Dopaquinone + 3,4-Dihydroxy-L-phenylalanine + H2O (R02078, EC 1.14.18.1). Catalysed by tyrosinase: CDC45_01730, CDC45_07720.
- 2,4-Dihydroxyhept-2-enedioate => Succinate semialdehyde. Succinate semialdehyde + Pyruvate <=> 2,4-Dihydroxyhept-2-enedioate (R01647, EC 4.1.2.52). Catalysed by 4-hydroxy-2-oxoheptanedioate aldolase: hpaI (CDC45_08195), hpaI (CDC45_25730).
- Succinate semialdehyde => Succinate. Succinate semialdehyde + NAD+ + H2O <=> Succinate + NADH + H+ (R00713, EC 1.2.1.16). Catalysed by succinate-semialdehyde dehydrogenase / glutarate-semialdehyde dehydrogenase: gabD (CDC45_00150), gabD (CDC45_25720).
- Succinate semialdehyde => Succinate. Succinate semialdehyde + NADP+ + H2O <=> Succinate + NADPH + H+ (R00714, EC 1.2.1.16, 1.2.1.79). Catalysed by succinate-semialdehyde dehydrogenase / glutarate-semialdehyde dehydrogenase: gabD.
- 3,4-Dihydroxyphenylethyleneglycol <=> 3,4-Dihydroxymandelaldehyde. 3,4-Dihydroxyphenylethyleneglycol + NAD+ <=> 3,4-Dihydroxymandelaldehyde + NADH + H+ (R04880, EC 1.1.1.1). Catalysed by S-(hydroxymethyl)glutathione dehydrogenase / alcohol dehydrogenase: CDC45_03120, CDC45_17925; alcohol dehydrogenase, propanol-preferring: CDC45_07740, CDC45_16000.

[Compounds on the reference map, across all species]
Pyruvate; Succinate; L-Tyrosine; Fumarate; Phenol; Acetoacetate; Succinate semialdehyde; 3,4-Dihydroxy-L-phenylalanine; Tyramine; Hydroquinone; Homogentisate; L-Noradrenaline; 2,5-Dihydroxybenzoate; 4-Hydroxyphenylacetate; L-Adrenaline; 4-Coumarate; Dopaquinone; 4-Maleylacetoacetate; 3,5-Diiodo-L-tyrosine; 4-Fumarylacetoacetate; 3,4-Dihydroxyphenylacetate; 3-(4-Hydroxyphenyl)pyruvate; Maleic acid; L-Dopachrome; Thyroxine; Rosmarinate; Maleylpyruvate; N-Methyltyramine; Triiodothyronine; 3-Fumarylpyruvate; 3-Iodo-L-tyrosine; 2-Oxohept-3-enedioate; 4-Chlorophenylacetate; Dopamine; 4-Hydroxyphenylacetaldehyde; (R)-3-(4-Hydroxyphenyl)lactate; 3,4-Dihydroxyphenylacetaldehyde; 3-(3,4-Dihydroxyphenyl)pyruvate; 5-Carboxy-2-oxohept-3-enedioate; 5,6-Dihydroxyindole-2-carboxylate; 5-Carboxymethyl-2-hydroxymuconate; 3-Amino-3-(4-hydroxyphenyl)propanoate; 2-Hydroxy-5-carboxymethylmuconate semialdehyde; 4-(L-Alanin-3-yl)-2-hydroxy-cis,cis-muconate 6-semialdehyde; 5-(L-Alanin-3-yl)-2-hydroxy-cis,cis-muconate 6-semialdehyde; 4-Hydroxyphenylacetyl-CoA; 2-Hydroxy-3-(4-hydroxyphenyl)propenoate; 3,4-Dihydroxyphenylethyleneglycol; 3,4-Dihydroxymandelaldehyde; 5,6-Dihydroxyindole; Indole-5,6-quinone; 3,4-Dihydroxymandelate; 3-Methoxy-4-hydroxyphenylacetaldehyde; Homovanillate; 3-Methoxy-4-hydroxyphenylglycolaldehyde; 3-Methoxy-4-hydroxymandelate; Gentisate aldehyde; 3-Methoxytyramine; L-Metanephrine; L-Normetanephrine; 3-Hydroxyphenylacetate; 3-Methoxy-4-hydroxyphenylethyleneglycol; 4-Hydroxyphenylacetylglutamic acid; p-Hydroxyphenylacetylglycine; 2-Hydroxyhepta-2,4-dienedioate; 2-Carboxy-2,3-dihydro-5,6-dihydroxyindole; 4-Hydroxyphenylethanol; Salidroside; Stizolobate; Stizolobinate; Hordenine; 2,4-Dihydroxyhept-2-enedioate; 3,4-Dihydroxyphenylpropanoate; Cysteinyldopa; Phaeomelanin; Eumelanin; 5,6-Indolequinone-2-carboxylic acid; (R)-3-(3,4-Dihydroxyphenyl)lactate; Atromentin

This pathway is Tyrosine metabolism - Ralstonia pseudosolanacearum RS 476.
KEGG pathway rpu00350
Class: Metabolism > Amino acid metabolism

[Modules complete in this genome]
- Tyrosine degradation, tyrosine => homogentisate (M00044)

[Related pathways]
- Citrate cycle (TCA cycle); Phenylalanine metabolism; Phenylalanine, tyrosine and tryptophan biosynthesis; Pyruvate metabolism; Dioxin degradation; Butanoate metabolism
